Pelethosoma_sp944332155_corn_gapFilled_adapted (ParkinsonLab/Chicken_microbiome): UDP-N-acetyl-D-glucosamine biosynthesis I
Organism: an organism or community that the file does not name
3 reactions and 2 genes.

- L-Glutamine + D-fructose-6-phosphate ⇌ L-Glutamate + D-Glucosamine phosphate in the cytosol. L-glutamine:D-fructose-6-phosphate isomerase (deaminating) (EC 2.6.1.16, 5.3.1.19), encoded by k141_55_492_2258.
- L-Glutamine + 6-O-phosphonato-beta-D-fructofuranose ⇌ L-Glutamate + D-Glucosamine phosphate in the cytosol. L-glutamine:D-fructose-6-phosphate isomerase (deaminating) (EC 2.6.1.16, 5.3.1.19), encoded by k141_55_492_2258.
- D-Glucosamine1-phosphate ⇌ D-Glucosamine phosphate in the cytosol. D-Glucosamine 1-phosphate 1,6-phosphomutase (EC 5.4.2.10), encoded by k141_224_19083_17728.